Fatty acid desaturation (even-chain) in Homo sapiens
Subsystem of model_modified (SysBioChalmers/EnzymeConstrained_humanModels), a genome-scale metabolic model of Homo sapiens. It holds 12 reactions and 4 genes.

reaction | equation | compartment | EC | gene rule | PMID
Stearoyl Coenzyme A 9-Desaturase | H+ + myristoyl-CoA + NADPH + O2 => (9E)-tetradecenoyl-CoA + 2 H2O + NADP+ | cytosol | 1.14.19.1 | SCD | -
Stearoyl Coenzyme A 9-Desaturase | H+ + myristoyl-CoA + NADPH + O2 => (7Z)-tetradecenoyl-CoA + 2 H2O + NADP+ | cytosol | 1.14.19.1 | SCD | -
Stearoyl Coenzyme A 9-Desaturase | H+ + myristoyl-CoA + NADPH + O2 => 5-tetradecenoyl-CoA + 2 H2O + NADP+ | cytosol | 1.14.19.1 | SCD | -
HMR_2286 | H+ + NADPH + O2 + palmitoyl-CoA => 2 H2O + NADP+ + palmitoleoyl-CoA | cytosol | 1.14.19.1 | SCD | -
Stearoyl Coenzyme A 9-Desaturase | H+ + NADPH + O2 + palmitoyl-CoA => 7-hexadecenoyl-CoA + 2 H2O + NADP+ | cytosol | 1.14.19.1 | SCD | -
Stearoyl Coenzyme A 9-Desaturase | H+ + NADPH + O2 + stearoyl-CoA => (13Z)-octadecenoyl-CoA + 2 H2O + NADP+ | cytosol | 1.14.19.1 | SCD | -
Stearoyl Coenzyme A 9-Desaturase | H+ + NADPH + O2 + stearoyl-CoA => cis-vaccenoyl-CoA + 2 H2O + NADP+ | cytosol | 1.14.19.1 | SCD | -
HMR_2294 | H+ + NADPH + O2 + stearoyl-CoA => 2 H2O + NADP+ + oleoyl-CoA | cytosol | 1.14.19.1 | SCD | -
HMR 2359 | H+ + NADPH + O2 + oleoyl-CoA => (6Z,9Z)-octadecadienoyl-CoA + 2 H2O + NADP+ | cytosol | 1.14.19.- | FADS2 or FADS1 or FADS3 | -
Stearoyl Coenzyme A 9-Desaturase | H+ + NADPH + O2 + stearoyl-CoA => (9E)-octadecenoyl-CoA + 2 H2O + NADP+ | cytosol | 1.14.19.1 | SCD | -
Stearoyl Coenzyme A 9-Desaturase | H+ + NADPH + O2 + stearoyl-CoA => (7Z)-octadecenoyl-CoA + 2 H2O + NADP+ | cytosol | 1.14.19.1 | SCD | -
HMR 2365 | (8Z,11Z)-eicosadienoyl-CoA + H+ + NADPH + O2 => (5Z,8Z,11Z)-eicosatrienoyl-CoA + 2 H2O + NADP+ | cytosol | 1.14.19.- | FADS2 or FADS1 or FADS3 | -

Genes: SCD, FADS2, FADS1, FADS3